# Glyoxylate and dicarboxylate metabolism - Staphylococcus aureus subsp. aureus TW20 (MRSA)
KEGG pathway suw00630
Organism: Staphylococcus aureus subsp. aureus TW20 (MRSA) (Prokaryotes > Bacteria > Bacilli > Staphylococcus)
Genes are placed on KEGG's reference pathway by orthology. The organism may not use every step.
Class: Metabolism > Carbohydrate metabolism

Reactions
* Acetyl-CoA => Acetoacetyl-CoA. 2 Acetyl-CoA <=> CoA + Acetoacetyl-CoA (R00238, EC 2.3.1.9). Catalysed by acetyl-CoA C-acetyltransferase: thl (SATW20_04220), SATW20_06450.
* 2-Phosphoglycolate => Glycolate. 2-Phosphoglycolate + H2O <=> Glycolate + Orthophosphate (R01334, EC 3.1.3.18). Catalysed by phosphoglycolate phosphatase: SATW20_06250, SATW20_06420.
* Hydrogen peroxide => Oxygen. 2 Hydrogen peroxide <=> Oxygen + 2 H2O (R00009, EC 1.11.1.6). Catalysed by catalase: katA (SATW20_13360).
* Glycine => L-Serine. 5,10-Methylenetetrahydrofolate + Glycine + H2O <=> Tetrahydrofolate + L-Serine (R00945, EC 2.1.2.1). Catalysed by glycine hydroxymethyltransferase: glyA (SATW20_22510).
* Hydroxypyruvate => D-Glycerate. D-Glycerate + NAD+ <=> Hydroxypyruvate + NADH + H+ (R01388, EC 1.1.1.26). Catalysed by glyoxylate reductase: SATW20_09300.
* Glycine => Ammonia. Glycine + Tetrahydrofolate + NAD+ <=> 5,10-Methylenetetrahydrofolate + Ammonia + CO2 + NADH + H+ (R01221, EC 1.4.1.27). Catalysed by glycine cleavage system P protein (glycine dehydrogenase) subunit 1: SATW20_15320; glycine cleavage system P protein (glycine dehydrogenase) subunit 2: SATW20_15310; dihydrolipoyl dehydrogenase: pdhD (SATW20_10910), bfmBC (SATW20_15150); glycine cleavage system T protein (aminomethyltransferase): gcvT (SATW20_15330); glycine cleavage system H protein: gcvH (SATW20_08820).
* Acetyl-CoA + Oxaloacetate <=> Citrate. Citrate + CoA <=> Acetyl-CoA + H2O + Oxaloacetate (R00351, EC 2.3.3.5). Catalysed by 2-methylcitrate synthase: citZ (SATW20_16850).
* Citrate <=> cis-Aconitate. Citrate <=> cis-Aconitate + H2O (R01325, EC 4.2.1.3). Catalysed by aconitate hydratase A / 2-methylisocitrate dehydratase: citB (SATW20_13510).
* cis-Aconitate <=> Isocitrate. Isocitrate <=> cis-Aconitate + H2O (R01900, EC 4.2.1.3). Catalysed by aconitate hydratase A / 2-methylisocitrate dehydratase: citB.
* Formate <=> CO2. Formate + NAD+ <=> H+ + CO2 + NADH (R00519, EC 1.17.1.9). Catalysed by formate dehydrogenase: SATW20_01870; formate dehydrogenase major subunit: SATW20_24400.
* Glycolate <=> Glyoxylate. Glycolate + NAD+ <=> Glyoxylate + NADH + H+ (R00717, EC 1.1.1.26). Catalysed by glyoxylate reductase: SATW20_09300.
* L-Glutamate => L-Glutamine. ATP + L-Glutamate + Ammonia <=> ADP + Orthophosphate + L-Glutamine (R00253, EC 6.3.1.2). Catalysed by glutamine synthetase: glnA (SATW20_13020).
* D-Glycerate => 2-Phospho-D-glycerate. D-Glycerate + ATP <=> 2-Phospho-D-glycerate + ADP (R08572, EC 2.7.1.165). Catalysed by glycerate 2-kinase: SATW20_08170, SATW20_25610.
* Acetate => Acetyl-CoA. ATP + Acetate + CoA <=> AMP + Diphosphate + Acetyl-CoA (R00235, EC 6.2.1.1). Catalysed by acetyl-CoA synthetase: acsA (SATW20_17230), SATW20_27470.

Modules complete in this genome
* Glycine cleavage system (M00621)
